AGORA 1.03 Escherichia coli UTI89 (UPEC): Glycerophospholipid metabolism (part 2 of 2)
Organism: Escherichia coli UTI89 (UPEC)
231 reactions and 34 genes.

- Dihydroxyacetone phosphate + H2O => glycerone + phosphate in the cytosol. Alkaline Phosphatase (EC 3.1.3, 3.1.3.1, 3.1.3.2), encoded by 364106.8.peg.509.
- Glycerol 3-phosphate + NADP+ <=> Dihydroxyacetone phosphate + H+ + NADPH in the cytosol. glycerol-3-phosphate dehydrogenase (NADP) (EC 1.1.1.94), encoded by 364106.8.peg.4061.
- Glycerol 3-phosphate + Ubiquinone-8 => Dihydroxyacetone phosphate + Ubiquinol-8 in the cytosol. glycerol-3-phosphate dehydrogenase (ubiquinone-8), encoded by (364106.8.peg.2549 and 364106.8.peg.2550 and 364106.8.peg.2551) or 364106.8.peg.3844.
- Glycerol 3-phosphate + Menaquinone 8 => Dihydroxyacetone phosphate + Menaquinol 8 in the cytosol. glycerol-3-phosphate dehydrogenase (menaquinone-8), encoded by (364106.8.peg.2549 and 364106.8.peg.2550 and 364106.8.peg.2551) or 364106.8.peg.3844.
- 2-Demethylmenaquinone 8 + Glycerol 3-phosphate => 2-Demethylmenaquinol 8 + Dihydroxyacetone phosphate in the cytosol. glycerol-3-phosphate dehydrogenase (demethylmenaquinone-8) (EC 1.1.99.5), encoded by (364106.8.peg.2549 and 364106.8.peg.2550 and 364106.8.peg.2551) or 364106.8.peg.3844.
- FAD + Glycerol 3-phosphate => Dihydroxyacetone phosphate + FADH2 in the cytosol. glycerol 3 phosphate dehydrogenase FAD irreversible, encoded by (364106.8.peg.2549 and 364106.8.peg.2550 and 364106.8.peg.2551) or 364106.8.peg.3844.
- CDP-1,2-didodecanoylglycerol + Glycerol 3-phosphate => CMP + H+ + Phosphatidylglycerophosphate (didodecanoyl, n-C12:0) in the cytosol. Phosphatidylglycerol synthase (n-C12:0) (EC 2.7.8.5), encoded by 364106.8.peg.1674 or 364106.8.peg.2149.
- H2O + Phosphatidylglycerophosphate (didodecanoyl, n-C12:0) => Phosphatidylglycerol (didodecanoyl, n-C12:0) + phosphate in the cytosol. phosphatidylglycerol phosphate phosphatase (n-C14:0) (EC 3.1.3.27), encoded by 364106.8.peg.1587 or 364106.8.peg.547.
- H2O + Phosphatidylglycerol (didodecanoyl, n-C12:0) => 2-Acyl-sn-glycero-3-phosphoglycerol (n-C12:0) + laurate + H+ in the cytosol. Phospholipase A1 (phosphatidylglycerol, n-C12:0), encoded by 364106.8.peg.4276.
- 2-Acyl-sn-glycero-3-phosphoglycerol (n-C12:0) + H2O => laurate + Glycerophosphoglycerol + H+ in the cytosol. Lysophospholipase L2 (2-acylglycerophosphoglycerol, n-C12:0), encoded by 364106.8.peg.4280.
- Glycerophosphoglycerol + H2O => Glycerol 3-phosphate + Glycerol + H+ in the cytosol. Glycerophosphodiester phosphodiesterase (Glycerophosphoglycerol) (EC 3.1.4.46), encoded by 364106.8.peg.2547 or 364106.8.peg.3875.
- CDP-1,2-ditetradecanoylglycerol + Glycerol 3-phosphate => CMP + H+ + Phosphatidylglycerophosphate (ditetradecanoyl, n-C14:0) in the cytosol. Phosphatidylglycerol synthase (n-C14:0), encoded by 364106.8.peg.1674 or 364106.8.peg.2149.
- H2O + Phosphatidylglycerophosphate (ditetradecanoyl, n-C14:0) => Phosphatidylglycerol (ditetradecanoyl, n-C14:0) + phosphate in the cytosol. phosphatidylglycerol phosphate phosphatase (n-C14:0), encoded by 364106.8.peg.1587 or 364106.8.peg.547.
- H2O + Phosphatidylglycerol (ditetradecanoyl, n-C14:0) => 2-Acyl-sn-glycero-3-phosphoglycerol (n-C14:0) + H+ + tetradecanoate (n-C14:0) in the cytosol. Phospholipase A1 (phosphatidylglycerol, n-C14:0), encoded by 364106.8.peg.4276.
- 2-Acyl-sn-glycero-3-phosphoglycerol (n-C14:0) + H2O => Glycerophosphoglycerol + H+ + tetradecanoate (n-C14:0) in the cytosol. Lysophospholipase L2 (2-acylglycerophosphoglycerol, n-C14:0), encoded by 364106.8.peg.4280.
- H2O + Phosphatidylglycerol (ditetradecanoyl, n-C14:0) => 1-Acyl-sn-glycero-3-phosphoglycerol (n-C14:0) + H+ + tetradecanoate (n-C14:0) in the cytosol. Phospholipase A2 (phosphatidylglycerol, n-C14:0), encoded by 364106.8.peg.4276.
- 1-Acyl-sn-glycero-3-phosphoglycerol (n-C14:0) + H2O => Glycerophosphoglycerol + H+ + tetradecanoate (n-C14:0) in the cytosol. Lysophospholipase L1 (2-acylglycerophosphoglycerol, n-C14:0), encoded by 364106.8.peg.4280.
- CDP-1,2-ditetradec-7-enoylglycerol + Glycerol 3-phosphate => CMP + H+ + Phosphatidylglycerophosphate (ditetradec-7-enoyl, n-C14:1) in the cytosol. Phosphatidylglycerol synthase (n-C14:1), encoded by 364106.8.peg.1674 or 364106.8.peg.2149.
- H2O + Phosphatidylglycerophosphate (ditetradec-7-enoyl, n-C14:1) => Phosphatidylglycerol (ditetradec-7-enoyl, n-C14:1) + phosphate in the cytosol. phosphatidylglycerol phosphate phosphatase (n-C14:1), encoded by 364106.8.peg.1587 or 364106.8.peg.547.
- H2O + Phosphatidylglycerol (ditetradec-7-enoyl, n-C14:1) => 2-Acyl-sn-glycero-3-phosphoglycerol (n-C14:1) + H+ + tetradecenoate (n-C14:1) in the cytosol. Phospholipase A1 (phosphatidylglycerol, n-C14:1), encoded by 364106.8.peg.4276.
- 2-Acyl-sn-glycero-3-phosphoglycerol (n-C14:1) + H2O => Glycerophosphoglycerol + H+ + tetradecenoate (n-C14:1) in the cytosol. Lysophospholipase L2 (2-acylglycerophosphoglycerol, n-C14:1), encoded by 364106.8.peg.4280.
- H2O + Phosphatidylglycerol (ditetradec-7-enoyl, n-C14:1) => 1-Acyl-sn-glycero-3-phosphoglycerol (n-C14:1) + H+ + tetradecenoate (n-C14:1) in the cytosol. Phospholipase A2 (phosphatidylglycerol, n-C14:1), encoded by 364106.8.peg.4276.
- 1-Acyl-sn-glycero-3-phosphoglycerol (n-C14:1) + H2O => Glycerophosphoglycerol + H+ + tetradecenoate (n-C14:1) in the cytosol. Lysophospholipase L1 (2-acylglycerophosphoglycerol, n-C14:1), encoded by 364106.8.peg.4280.
- CDP-1,2-dihexadecanoylglycerol + Glycerol 3-phosphate => CMP + H+ + Phosphatidylglycerophosphate (dihexadecanoyl, n-C16:0) in the cytosol. Phosphatidylglycerol synthase (n-C16:0) (EC 2.7.8.5), encoded by 364106.8.peg.1674 or 364106.8.peg.2149.
- H2O + Phosphatidylglycerophosphate (dihexadecanoyl, n-C16:0) => Phosphatidylglycerol (dihexadecanoyl, n-C16:0) + phosphate in the cytosol. phosphatidylglycerol phosphate phosphatase (n-C16:0) (EC 3.1.3.27), encoded by 364106.8.peg.1587 or 364106.8.peg.547.
- H2O + Phosphatidylglycerol (dihexadecanoyl, n-C16:0) => 2-Acyl-sn-glycero-3-phosphoglycerol (n-C16:0) + H+ + Hexadecanoate (n-C16:0) in the cytosol. Phospholipase A1 (phosphatidylglycerol, n-C16:0), encoded by 364106.8.peg.4276.
- 2-Acyl-sn-glycero-3-phosphoglycerol (n-C16:0) + H2O => Glycerophosphoglycerol + H+ + Hexadecanoate (n-C16:0) in the cytosol. Lysophospholipase L2 (2-acylglycerophosphoglycerol, n-C16:0), encoded by 364106.8.peg.4280.
- H2O + Phosphatidylglycerol (dihexadecanoyl, n-C16:0) => 1-Acyl-sn-glycero-3-phosphoglycerol (n-C16:0) + H+ + Hexadecanoate (n-C16:0) in the cytosol. Phospholipase A2 (phosphatidylglycerol, n-C16:0), encoded by 364106.8.peg.4276.
- 1-Acyl-sn-glycero-3-phosphoglycerol (n-C16:0) + H2O => Glycerophosphoglycerol + H+ + Hexadecanoate (n-C16:0) in the cytosol. Lysophospholipase L1 (2-acylglycerophosphoglycerol, n-C16:0), encoded by 364106.8.peg.4280.
- CDP-1,2-dihexadec-9-enoylglycerol + Glycerol 3-phosphate => CMP + H+ + Phosphatidylglycerophosphate (dihexadec-9-enoyl, n-C16:1) in the cytosol. Phosphatidylglycerol synthase (n-C16:1) (EC 2.7.8.5), encoded by 364106.8.peg.1674 or 364106.8.peg.2149.
- H2O + Phosphatidylglycerophosphate (dihexadec-9-enoyl, n-C16:1) => Phosphatidylglycerol (dihexadec-9-enoyl, n-C16:1) + phosphate in the cytosol. phosphatidylglycerol phosphate phosphatase (n-C16:1) (EC 3.1.3.27), encoded by 364106.8.peg.1587 or 364106.8.peg.547.
- H2O + Phosphatidylglycerol (dihexadec-9-enoyl, n-C16:1) => 2-Acyl-sn-glycero-3-phosphoglycerol (n-C16:1) + H+ + Hexadecenoate (n-C16:1) in the cytosol. Phospholipase A1 (phosphatidylglycerol, n-C16:1), encoded by 364106.8.peg.4276.
- 2-Acyl-sn-glycero-3-phosphoglycerol (n-C16:1) + H2O => Glycerophosphoglycerol + H+ + Hexadecenoate (n-C16:1) in the cytosol. Lysophospholipase L2 (2-acylglycerophosphoglycerol, n-C16:1), encoded by 364106.8.peg.4280.
- H2O + Phosphatidylglycerol (dihexadec-9-enoyl, n-C16:1) => 1-Acyl-sn-glycero-3-phosphoglycerol (n-C16:1) + H+ + Hexadecenoate (n-C16:1) in the cytosol. Phospholipase A2 (phosphatidylglycerol, n-C16:1), encoded by 364106.8.peg.4276.
- 1-Acyl-sn-glycero-3-phosphoglycerol (n-C16:1) + H2O => Glycerophosphoglycerol + H+ + Hexadecenoate (n-C16:1) in the cytosol. Lysophospholipase L1 (2-acylglycerophosphoglycerol, n-C16:1), encoded by 364106.8.peg.4280.
- CDP-1,2-dioctadecanoylglycerol + Glycerol 3-phosphate => CMP + H+ + Phosphatidylglycerophosphate (dioctadecanoyl, n-C18:0) in the cytosol. Phosphatidylglycerol synthase (n-C18:0) (EC 2.7.8.5), encoded by 364106.8.peg.1674 or 364106.8.peg.2149.
- H2O + Phosphatidylglycerophosphate (dioctadecanoyl, n-C18:0) => Phosphatidylglycerol (dioctadecanoyl, n-C18:0) + phosphate in the cytosol. phosphatidylglycerol phosphate phosphatase (n-C18:0) (EC 3.1.3.27), encoded by 364106.8.peg.1587 or 364106.8.peg.547.
- H2O + Phosphatidylglycerol (dioctadecanoyl, n-C18:0) => 2-Acyl-sn-glycero-3-phosphoglycerol (n-C18:0) + H+ + octadecanoate (n-C18:0) in the cytosol. Phospholipase A1 (phosphatidylglycerol, n-C18:0), encoded by 364106.8.peg.4276.
- 2-Acyl-sn-glycero-3-phosphoglycerol (n-C18:0) + H2O => Glycerophosphoglycerol + H+ + octadecanoate (n-C18:0) in the cytosol. Lysophospholipase L2 (2-acylglycerophosphoglycerol, n-C18:0), encoded by 364106.8.peg.4280.
- 2-Acyl-sn-glycero-3-phosphoethanolamine (n-C18:0) + H+ + octadecanoate (n-C18:0) => H2O + phosphatidylethanolamine (dioctadecanoyl, n-C18:0) in the cytosol. Phospholipase A1 (phosphatidylethanolamine, n-C18:0), reversed, encoded by 364106.8.peg.4276.
- H2O + phosphatidylethanolamine (dioctadecanoyl, n-C18:0) => 1-Acyl-sn-glycero-3-phosphoethanolamine (n-C18:0) + H+ + octadecanoate (n-C18:0) in the cytosol. Phospholipase A2 (phosphatidylethanolamine, n-C18:0), encoded by 364106.8.peg.4276.
- 1-Acyl-sn-glycero-3-phosphoethanolamine (n-C18:0) + H2O => sn-Glycero-3-phosphoethanolamine + H+ + octadecanoate (n-C18:0) in the cytosol. Lysophospholipase L1 (2-acylglycerophosphoethanolamine, n-C18:0), encoded by 364106.8.peg.4280.
- sn-Glycero-3-phosphoethanolamine + H2O => Ethanolamine + Glycerol 3-phosphate + H+ in the cytosol. Glycerophosphodiester phosphodiesterase (Glycerophosphoethanolamine) (EC 3.1.4.2, 3.1.4.46), encoded by 364106.8.peg.2547 or 364106.8.peg.3875.
- CDP-1,2-dioctadec-11-enoylglycerol + Glycerol 3-phosphate => CMP + H+ + Phosphatidylglycerophosphate (dioctadec-11-enoyl, n-C18:1) in the cytosol. Phosphatidylglycerol synthase (n-C18:1) (EC 2.7.8.5), encoded by 364106.8.peg.1674 or 364106.8.peg.2149.
- H2O + Phosphatidylglycerophosphate (dioctadec-11-enoyl, n-C18:1) => Phosphatidylglycerol (dioctadec-11-enoyl, n-C18:1) + phosphate in the cytosol. phosphatidylglycerol phosphate phosphatase (n-C18:1) (EC 3.1.3.27), encoded by 364106.8.peg.1587 or 364106.8.peg.547.
- H2O + Phosphatidylglycerol (dioctadec-11-enoyl, n-C18:1) => 2-Acyl-sn-glycero-3-phosphoglycerol (n-C18:1) + H+ + octadecenoate (n-C18:1) in the cytosol. Phospholipase A1 (phosphatidylglycerol, n-C18:1), encoded by 364106.8.peg.4276.
- 2-Acyl-sn-glycero-3-phosphoglycerol (n-C18:1) + H2O => Glycerophosphoglycerol + H+ + octadecenoate (n-C18:1) in the cytosol. Lysophospholipase L2 (2-acylglycerophosphoglycerol, n-C18:1), encoded by 364106.8.peg.4280.
- H2O + Phosphatidylglycerol (dioctadec-11-enoyl, n-C18:1) => 1-Acyl-sn-glycero-3-phosphoglycerol (n-C18:1) + H+ + octadecenoate (n-C18:1) in the cytosol. Phospholipase A2 (phosphatidylglycerol, n-C18:1), encoded by 364106.8.peg.4276.
- 1-Acyl-sn-glycero-3-phosphoglycerol (n-C18:1) + H2O => Glycerophosphoglycerol + H+ + octadecenoate (n-C18:1) in the cytosol. Lysophospholipase L1 (2-acylglycerophosphoglycerol, n-C18:1), encoded by 364106.8.peg.4280.
- H2O + Phosphatidylglycerol (dioctadecanoyl, n-C18:0) => 1-Acyl-sn-glycero-3-phosphoglycerol (n-C18:0) + H+ + octadecanoate (n-C18:0) in the cytosol. Phospholipase A2 (phosphatidylglycerol, n-C18:0), encoded by 364106.8.peg.4276.
- 1-Acyl-sn-glycero-3-phosphoglycerol (n-C18:0) + H2O => Glycerophosphoglycerol + H+ + octadecanoate (n-C18:0) in the cytosol. Lysophospholipase L1 (2-acylglycerophosphoglycerol, n-C18:0), encoded by 364106.8.peg.4280.
- H2O + Phosphatidylglycerol (didodecanoyl, n-C12:0) => 1-Acyl-sn-glycero-3-phosphoglycerol (n-C12:0) + laurate + H+ in the cytosol. Phospholipase A2 (phosphatidylglycerol, n-C12:0), encoded by 364106.8.peg.4276.
- 1-Acyl-sn-glycero-3-phosphoglycerol (n-C12:0) + H2O => laurate + Glycerophosphoglycerol + H+ in the cytosol. Lysophospholipase L1 (2-acylglycerophosphoglycerol, n-C12:0), encoded by 364106.8.peg.4280.
- CDP-1,2-dianteisopentadecanoylglycerol (12-methyl-tetradecanoyl, anteiso-C15) + L-serine => CMP + H+ + Phosphatidylserine (12-methyl-tetradecanoyl, anteiso-C15) in the cytosol. anteisopentadecanoyl-CDPdiacylglycerol-serine O-phosphatidyltransferase, encoded by 364106.8.peg.2906.
- H+ + Phosphatidylserine (12-methyl-tetradecanoyl, anteiso-C15) => CO2 + Phosphatidylethanolamine (12-methyl-tetradecanoyl, anteiso-C15) in the cytosol. anteisopentadecanoyl-phosphatidylserine decarboxylase, encoded by 364106.8.peg.4637.
- H2O + 1,2-dioctadec-11-enoyl-sn-glycerol 3-phosphate => 1-octadec-11-enoyl-sn-glycerol 3-phosphate + H+ + octadecenoate (n-C18:1) in the cytosol. Phospholipase A2 (phosphatidate, n-C18:1), encoded by 364106.8.peg.4276.
- 1-octadec-11-enoyl-sn-glycerol 3-phosphate + H2O => Glycerol 3-phosphate + H+ + octadecenoate (n-C18:1) in the cytosol. Lysophospholipase L1 (2-acylglycerophosphotidate, n-C18:1), encoded by 364106.8.peg.4280.
- CDP-1,2-dioctadec-11-enoylglycerol + L-serine => CMP + H+ + phosphatidylserine (dioctadec-11-enoyl, n-C18:1) in the cytosol. Phosphatidylserine syntase (n-C18:1) (EC 2.7.8.8), encoded by 364106.8.peg.2906.
- H+ + phosphatidylserine (dioctadec-11-enoyl, n-C18:1) => CO2 + phosphatidylethanolamine (dioctadec-11-enoyl, n-C18:1) in the cytosol. Phosphatidylserine decarboxylase (n-C18:1) (EC 4.1.1.65), encoded by 364106.8.peg.4637.
- H2O + phosphatidylethanolamine (dioctadec-11-enoyl, n-C18:1) => 2-Acyl-sn-glycero-3-phosphoethanolamine (n-C18:1) + H+ + octadecenoate (n-C18:1) in the cytosol. Phospholipase A1 (phosphatidylethanolamine, n-C18:1), encoded by 364106.8.peg.4276.
- 2-Acyl-sn-glycero-3-phosphoethanolamine (n-C18:1) + H2O => sn-Glycero-3-phosphoethanolamine + H+ + octadecenoate (n-C18:1) in the cytosol. Lysophospholipase L2 (2-acylglycerophosphoethanolamine, n-C18:1), encoded by 364106.8.peg.4280.
- H2O + phosphatidylethanolamine (dioctadec-11-enoyl, n-C18:1) => 1-Acyl-sn-glycero-3-phosphoethanolamine (n-C18:1) + H+ + octadecenoate (n-C18:1) in the cytosol. Phospholipase A2 (phosphatidylethanolamine, n-C18:1), encoded by 364106.8.peg.4276.
- 1-Acyl-sn-glycero-3-phosphoethanolamine (n-C18:1) + H2O => sn-Glycero-3-phosphoethanolamine + H+ + octadecenoate (n-C18:1) in the cytosol. Lysophospholipase L1 (2-acylglycerophosphoethanolamine, n-C18:1), encoded by 364106.8.peg.4280.
- H2O + 1,2-dioctadecanoyl-sn-glycerol 3-phosphate => 1-octadecanoyl-sn-glycerol 3-phosphate + H+ + octadecanoate (n-C18:0) in the cytosol. Phospholipase A2 (phosphatidate, n-C18:0), encoded by 364106.8.peg.4276.
- 1-octadecanoyl-sn-glycerol 3-phosphate + Octadecanoyl-ACP (n-C18:0ACP) => acyl carrier protein + 1,2-dioctadecanoyl-sn-glycerol 3-phosphate in the cytosol. 1-octadecanoyl-sn-glycerol 3-phosphate O-acyltransferase (n-C18:0) (EC 2.3.1.51), encoded by 364106.8.peg.3413.
- 1-octadecanoyl-sn-glycerol 3-phosphate + H2O => Glycerol 3-phosphate + H+ + octadecanoate (n-C18:0) in the cytosol. Lysophospholipase L1 (2-acylglycerophosphotidate, n-C18:0), encoded by 364106.8.peg.4280.
- CDP-1,2-dioctadecanoylglycerol + L-serine => CMP + H+ + phosphatidylserine (dioctadecanoyl, n-C18:0) in the cytosol. Phosphatidylserine syntase (n-C18:0) (EC 2.7.8.8), encoded by 364106.8.peg.2906.
- H+ + phosphatidylserine (dioctadecanoyl, n-C18:0) => CO2 + phosphatidylethanolamine (dioctadecanoyl, n-C18:0) in the cytosol. Phosphatidylserine decarboxylase (n-C18:0) (EC 4.1.1.65), encoded by 364106.8.peg.4637.
- H2O + 1,2-dihexadec-9-enoyl-sn-glycerol 3-phosphate => 1-hexadec-9-enoyl-sn-glycerol 3-phosphate + H+ + Hexadecenoate (n-C16:1) in the cytosol. Phospholipase A2 (phosphatidate, n-C16:1), encoded by 364106.8.peg.4276.
- 1-hexadec-9-enoyl-sn-glycerol 3-phosphate + H2O => Glycerol 3-phosphate + H+ + Hexadecenoate (n-C16:1) in the cytosol. Lysophospholipase L1 (2-acylglycerophosphotidate, n-C16:1), encoded by 364106.8.peg.4280.
- CDP-1,2-dihexadec-9-enoylglycerol + L-serine => CMP + H+ + phosphatidylserine (dihexadec-9-enoyl, n-C16:1) in the cytosol. Phosphatidylserine syntase (n-C16:1) (EC 2.7.8.8), encoded by 364106.8.peg.2906.
- H+ + phosphatidylserine (dihexadec-9-enoyl, n-C16:1) => CO2 + phosphatidylethanolamine (dihexadec-9enoyl, n-C16:1) in the cytosol. Phosphatidylserine decarboxylase (n-C16:1) (EC 4.1.1.65), encoded by 364106.8.peg.4637.
- H2O + phosphatidylethanolamine (dihexadec-9enoyl, n-C16:1) => 2-Acyl-sn-glycero-3-phosphoethanolamine (n-C16:1) + H+ + Hexadecenoate (n-C16:1) in the cytosol. Phospholipase A1 (phosphatidylethanolamine, n-C16:1), encoded by 364106.8.peg.4276.
- 2-Acyl-sn-glycero-3-phosphoethanolamine (n-C16:1) + H2O => sn-Glycero-3-phosphoethanolamine + H+ + Hexadecenoate (n-C16:1) in the cytosol. Lysophospholipase L2 (2-acylglycerophosphoethanolamine, n-C16:1), encoded by 364106.8.peg.4280.
- H2O + phosphatidylethanolamine (dihexadec-9enoyl, n-C16:1) => 1-Acyl-sn-glycero-3-phosphoethanolamine (n-C16:1) + H+ + Hexadecenoate (n-C16:1) in the cytosol. Phospholipase A2 (phosphatidylethanolamine, n-C16:1), encoded by 364106.8.peg.4276.
- 1-Acyl-sn-glycero-3-phosphoethanolamine (n-C16:1) + H2O => sn-Glycero-3-phosphoethanolamine + H+ + Hexadecenoate (n-C16:1) in the cytosol. Lysophospholipase L1 (2-acylglycerophosphoethanolamine, n-C16:1), encoded by 364106.8.peg.4280.
- H2O + 1,2-dihexadecanoyl-sn-glycerol 3-phosphate => 1-hexadecanoyl-sn-glycerol 3-phosphate + H+ + Hexadecanoate (n-C16:0) in the cytosol. Phospholipase A2 (phosphatidate, n-C16:0), encoded by 364106.8.peg.4276.
- 1-hexadecanoyl-sn-glycerol 3-phosphate + Palmitoyl-ACP (n-C16:0ACP) => acyl carrier protein + 1,2-dihexadecanoyl-sn-glycerol 3-phosphate in the cytosol. 1-hexadecanoyl-sn-glycerol 3-phosphate O-acyltransferase (n-C16:0) (EC 2.3.1.51), encoded by 364106.8.peg.3413.
- 1-hexadecanoyl-sn-glycerol 3-phosphate + H2O => Glycerol 3-phosphate + H+ + Hexadecanoate (n-C16:0) in the cytosol. Lysophospholipase L1 (2-acylglycerophosphotidate, n-C16:0), encoded by 364106.8.peg.4280.
- CDP-1,2-dihexadecanoylglycerol + L-serine => CMP + H+ + phosphatidylserine (dihexadecanoyl, n-C16:0) in the cytosol. Phosphatidylserine syntase (n-C16:0) (EC 2.7.8.8), encoded by 364106.8.peg.2906.
- H+ + phosphatidylserine (dihexadecanoyl, n-C16:0) => CO2 + phosphatidylethanolamine (dihexadecanoyl, n-C16:0) in the cytosol. Phosphatidylserine decarboxylase (n-C16:0) (EC 4.1.1.65), encoded by 364106.8.peg.4637.
- H2O + phosphatidylethanolamine (dihexadecanoyl, n-C16:0) => 2-Acyl-sn-glycero-3-phosphoethanolamine (n-C16:0) + H+ + Hexadecanoate (n-C16:0) in the cytosol. Phospholipase A1 (phosphatidylethanolamine, n-C16:0) (EC 3.1.1.32), encoded by 364106.8.peg.4276.
- 2-Acyl-sn-glycero-3-phosphoethanolamine (n-C16:0) + H2O => sn-Glycero-3-phosphoethanolamine + H+ + Hexadecanoate (n-C16:0) in the cytosol. Lysophospholipase L2 (2-acylglycerophosphoethanolamine, n-C16:0) (EC 3.1.1.5), encoded by 364106.8.peg.4280.
- H2O + phosphatidylethanolamine (dihexadecanoyl, n-C16:0) => 1-Acyl-sn-glycero-3-phosphoethanolamine (n-C16:0) + H+ + Hexadecanoate (n-C16:0) in the cytosol. Phospholipase A2 (phosphatidylethanolamine, n-C16:0), encoded by 364106.8.peg.4276.
- 1-Acyl-sn-glycero-3-phosphoethanolamine (n-C16:0) + H2O => sn-Glycero-3-phosphoethanolamine + H+ + Hexadecanoate (n-C16:0) in the cytosol. Lysophospholipase L1 (2-acylglycerophosphoethanolamine, n-C16:0), encoded by 364106.8.peg.4280.
- H2O + 1,2-ditetradec-7-enoyl-sn-glycerol 3-phosphate => 1-tetradec-7-enoyl-sn-glycerol 3-phosphate + H+ + tetradecenoate (n-C14:1) in the cytosol. Phospholipase A2 (phosphatidate, n-C14:1), encoded by 364106.8.peg.4276.
- 1-tetradec-7-enoyl-sn-glycerol 3-phosphate + H2O => Glycerol 3-phosphate + H+ + tetradecenoate (n-C14:1) in the cytosol. Lysophospholipase L1 (2-acylglycerophosphotidate, n-C14:1), encoded by 364106.8.peg.4280.
- CDP-1,2-ditetradec-7-enoylglycerol + L-serine => CMP + H+ + phosphatidylserine (ditetradec-7-enoyl, n-C14:1) in the cytosol. Phosphatidylserine syntase (n-C14:1), encoded by 364106.8.peg.2906.
- H+ + phosphatidylserine (ditetradec-7-enoyl, n-C14:1) => CO2 + phosphatidylethanolamine (ditetradec-7-enoyl, n-C14:1) in the cytosol. Phosphatidylserine decarboxylase (n-C14:1), encoded by 364106.8.peg.4637.
- H2O + phosphatidylethanolamine (ditetradec-7-enoyl, n-C14:1) => 2-Acyl-sn-glycero-3-phosphoethanolamine (n-C14:1) + H+ + tetradecenoate (n-C14:1) in the cytosol. Phospholipase A1 (phosphatidylethanolamine, n-C14:1), encoded by 364106.8.peg.4276.
- 2-Acyl-sn-glycero-3-phosphoethanolamine (n-C14:1) + H2O => sn-Glycero-3-phosphoethanolamine + H+ + tetradecenoate (n-C14:1) in the cytosol. Lysophospholipase L2 (2-acylglycerophosphoethanolamine, n-C14:1), encoded by 364106.8.peg.4280.
- H2O + phosphatidylethanolamine (ditetradec-7-enoyl, n-C14:1) => 1-Acyl-sn-glycero-3-phosphoethanolamine (n-C14:1) + H+ + tetradecenoate (n-C14:1) in the cytosol. Phospholipase A2 (phosphatidylethanolamine, n-C14:1), encoded by 364106.8.peg.4276.
- 1-Acyl-sn-glycero-3-phosphoethanolamine (n-C14:1) + H2O => sn-Glycero-3-phosphoethanolamine + H+ + tetradecenoate (n-C14:1) in the cytosol. Lysophospholipase L1 (2-acylglycerophosphoethanolamine, n-C14:1), encoded by 364106.8.peg.4280.
- H2O + 1,2-didodecanoyl-sn-glycerol 3-phosphate => 1-acyl-sn-glycerol 3-phosphate(2-) + laurate + H+ in the cytosol. Phospholipase A2 (phosphatidate, n-C12:0), encoded by 364106.8.peg.4276.
- 1-acyl-sn-glycerol 3-phosphate(2-) + H2O => laurate + Glycerol 3-phosphate + H+ in the cytosol. Lysophospholipase L1 (2-acylglycerophosphotidate, n-C12:0), encoded by 364106.8.peg.4280.
- CDP-1,2-didodecanoylglycerol + L-serine => CMP + H+ + phosphatidylserine (didodecanoyl, n-C12:0) in the cytosol. Phosphatidylserine syntase (n-C12:0) (EC 2.7.8.8), encoded by 364106.8.peg.2906.
- H+ + phosphatidylserine (didodecanoyl, n-C12:0) => CO2 + phosphatidylethanolamine (didodecanoyl, n-C12:0) in the cytosol. Phosphatidylserine decarboxylase (n-C12:0) (EC 4.1.1.65), encoded by 364106.8.peg.4637.
- H2O + phosphatidylethanolamine (didodecanoyl, n-C12:0) => 2-Acyl-sn-glycero-3-phosphoethanolamine (n-C12:0) + laurate + H+ in the cytosol. Phospholipase A1 (phosphatidylethanolamine, n-C12:0), encoded by 364106.8.peg.4276.
- 2-Acyl-sn-glycero-3-phosphoethanolamine (n-C12:0) + H2O => laurate + sn-Glycero-3-phosphoethanolamine + H+ in the cytosol. Lysophospholipase L2 (2-acylglycerophosphoethanolamine, n-C12:0), encoded by 364106.8.peg.4280.
- H2O + phosphatidylethanolamine (didodecanoyl, n-C12:0) => 1-Acyl-sn-glycero-3-phosphoethanolamine (n-C12:0) + laurate + H+ in the cytosol. Phospholipase A2 (phosphatidylethanolamine, n-C12:0), encoded by 364106.8.peg.4276.
- 1-Acyl-sn-glycero-3-phosphoethanolamine (n-C12:0) + H2O => laurate + sn-Glycero-3-phosphoethanolamine + H+ in the cytosol. Lysophospholipase L1 (2-acylglycerophosphoethanolamine, n-C12:0), encoded by 364106.8.peg.4280.
- CDP-1,2-ditetradecanoylglycerol + L-serine => CMP + H+ + phosphatidylserine (ditetradecanoyl, n-C14:0) in the cytosol. Phosphatidylserine syntase (n-C14:0), encoded by 364106.8.peg.2906.
- H+ + phosphatidylserine (ditetradecanoyl, n-C14:0) => CO2 + phosphatidylethanolamine (ditetradecanoyl, n-C14:0) in the cytosol. Phosphatidylserine decarboxylase (n-C14:0), encoded by 364106.8.peg.4637.
- H2O + phosphatidylethanolamine (ditetradecanoyl, n-C14:0) => 2-Acyl-sn-glycero-3-phosphoethanolamine (n-C14:0) + H+ + tetradecanoate (n-C14:0) in the cytosol. Phospholipase A1 (phosphatidylethanolamine, n-C14:0), encoded by 364106.8.peg.4276.
- 2-Acyl-sn-glycero-3-phosphoethanolamine (n-C14:0) + H2O => sn-Glycero-3-phosphoethanolamine + H+ + tetradecanoate (n-C14:0) in the cytosol. Lysophospholipase L2 (2-acylglycerophosphoethanolamine, n-C14:0), encoded by 364106.8.peg.4280.
- H2O + phosphatidylethanolamine (ditetradecanoyl, n-C14:0) => 1-Acyl-sn-glycero-3-phosphoethanolamine (n-C14:0) + H+ + tetradecanoate (n-C14:0) in the cytosol. Phospholipase A2 (phosphatidylethanolamine, n-C14:0), encoded by 364106.8.peg.4276.
- 1-Acyl-sn-glycero-3-phosphoethanolamine (n-C14:0) + H2O => sn-Glycero-3-phosphoethanolamine + H+ + tetradecanoate (n-C14:0) in the cytosol. Lysophospholipase L1 (2-acylglycerophosphoethanolamine, n-C14:0), encoded by 364106.8.peg.4280.
- 1,2-Diacyl-sn-glycerol (didodecanoyl, n-C12:0) + ATP => ADP + H+ + 1,2-didodecanoyl-sn-glycerol 3-phosphate in the cytosol. diacylglycerol kinase (n-C12:0), encoded by 364106.8.peg.4490.
- 1,2-Diacyl-sn-glycerol (ditetradecanoyl, n-C14:0) + ATP => ADP + H+ + 1,2-ditetradecanoyl-sn-glycerol 3-phosphate in the cytosol. diacylglycerol kinase (n-C14:0), encoded by 364106.8.peg.4490.
- 1,2-Diacyl-sn-glycerol (ditetradec-7-enoyl, n-C14:1) + ATP => ADP + H+ + 1,2-ditetradec-7-enoyl-sn-glycerol 3-phosphate in the cytosol. diacylglycerol kinase (n-C14:1), encoded by 364106.8.peg.4490.
- 1,2-Diacyl-sn-glycerol (dihexadecanoyl, n-C16:0) + ATP => ADP + H+ + 1,2-dihexadecanoyl-sn-glycerol 3-phosphate in the cytosol. diacylglycerol kinase (n-C16:0) (EC 2.7.1.107), encoded by 364106.8.peg.4490.
- 1,2-Diacyl-sn-glycerol (dihexadec-9-enoyl, n-C16:1) + ATP => ADP + H+ + 1,2-dihexadec-9-enoyl-sn-glycerol 3-phosphate in the cytosol. diacylglycerol kinase (n-C16:1), encoded by 364106.8.peg.4490.
- 1,2-Diacyl-sn-glycerol (dioctadecanoyl, n-C18:0) + ATP => ADP + H+ + 1,2-dioctadecanoyl-sn-glycerol 3-phosphate in the cytosol. diacylglycerol kinase (n-C18:0), encoded by 364106.8.peg.4490.
- 1,2-Diacyl-sn-glycerol (dioctadec-11-enoyl, n-C18:1) + ATP => ADP + H+ + 1,2-dioctadec-11-enoyl-sn-glycerol 3-phosphate in the cytosol. diacylglycerol kinase (n-C18:1), encoded by 364106.8.peg.4490.
- sn-Glycero-3-phosphocholine + H2O => Choline + Glycerol 3-phosphate + H+ in the cytosol. Glycerophosphodiester Phosphodiesterase (Glycerophosphocholine) (EC 3.1.4.2, 3.1.4.46), encoded by 364106.8.peg.2547 or 364106.8.peg.3875.
- 1,2-Dianteisoheptadecanoyl-sn-glycerol + ATP => ADP + H+ + 1,2-dianteisoheptadecanoyl-sn-glycerol 3-phosphate (14-methyl-hexadecanoyl, anteiso-C17) in the cytosol. anteisoheptadecanoyl-Diacylglycerol kinase, encoded by 364106.8.peg.4490.
- 1,2-Dianteisopentadecanoyl-sn-glycerol + ATP => ADP + H+ + 1,2-dianteisopentadecanoyl-sn-glycerol 3-phosphate (12-methyl-tetradecanoyl, anteiso-C15) in the cytosol. anteisopentadecanoyl-Diacylglycerol kinase, encoded by 364106.8.peg.4490.
- 1,2-Diisoheptadecanoyl-sn-glycerol + ATP => ADP + H+ + 1,2-diisoheptadecanoyl-sn-glycerol 3-phosphate (15-methyl-hexadecanoyl, iso-C17) in the cytosol. isoheptadecanoyl-Diacylglycerol kinase, encoded by 364106.8.peg.4490.
- 1,2-Diisohexadecanoyl-sn-glycerol + ATP => ADP + H+ + 1,2-diisohexadecanoyl-sn-glycerol 3-phosphate (14-methyl-pentadecanoyl, iso-C16) in the cytosol. isohexadecanoyl-Diacylglycerol kinase, encoded by 364106.8.peg.4490.
- 1,2-Diisopentadecanoyl-sn-glycerol + ATP => ADP + H+ + 1,2-diisopentadecanoyl-sn-glycerol 3-phosphate (13-methyl-tetradecanoyl, iso-C15) in the cytosol. isopentadecanoyl-Diacylglycerol kinase, encoded by 364106.8.peg.4490.
- 1,2-Diisotetradecanoyl-sn-glycerol + ATP => ADP + H+ + 1,2-diisotetradecanoyl-sn-glycerol 3-phosphate (12-methyl-tridecanoyl, iso-C14) in the cytosol. isotetradecanoyl-Diacylglycerol kinase, encoded by 364106.8.peg.4490.
- 2-Acyl-sn-glycero-3-phosphoethanolamine (n-C18:0) + H2O => sn-Glycero-3-phosphoethanolamine + H+ + octadecanoate (n-C18:0) in the cytosol. Lysophospholipase L2 (2-acylglycerophosphoethanolamine, n-C18:0) (EC 3.1.1.5), encoded by 364106.8.peg.4280.